SRR9220042.asm1 (Gibbons-Lab/2021_microbiome_course_data): Lysine biosynthesis
Organism: an organism or community that the file does not name
4 reactions and 2 genes.
The model file names no subsystems; reactions are grouped by the subsystem or pathway that their identifiers have in BiGG, VMH, KEGG or MetaCyc, so a group may be only a fragment of its pathway.

- Acetyl-CoA + 2-Oxoglutarate + H2O + 2 H+ <=> CoA + 2 Hydroxybutane 1 2 4 tricarboxylate C7H7O7 in the cytosol. AACT, encoded by k141_189_69.
- 2 Hydroxybutane 1 2 4 tricarboxylate C7H7O7 <=> Homoisocitrate C7H7O7 in the cytosol. HCITI, no gene assigned.
- Homoisocitrate C7H7O7 + NAD+ <=> 2 Oxoadipate + CO2 + 3 H+ + NADH in the cytosol. HICITD, encoded by k141_189_69.
- 2,3-Dihydrodipicolinate + H+ + NADH => NAD+ + 2,3,4,5-Tetrahydrodipicolinate in the cytosol. Dihydrodipicolinate reductase (NADH) reversible (EC 1.3.1.26), encoded by k141_189_25.

Genes: k141_189_69, k141_189_25